ATP-driven transport in Acidaminococcus fermentans DSM 20731
Subsystem of Acidaminococcus fermentans DSM 20731 (complicatedZ/CGP), a genome-scale metabolic model of Acidaminococcus fermentans DSM 20731. It holds 5 reactions and 6 genes.
The model file names no subsystems; reactions are grouped by the subsystem or pathway that their identifiers have in BiGG, VMH, KEGG or MetaCyc, so a group may be only a fragment of its pathway.

1. nitrate transport via ABC system
   ATP [cytosol] + H2O [cytosol] + Nitrate [extracellular space] -> ADP [cytosol] + H+ [cytosol] + Nitrate [cytosol] + phosphate [cytosol]

2. raffinose transport via ABC system (import)
   ATP [cytosol] + H2O [cytosol] + Raffinose [extracellular space] -> ADP [cytosol] + H+ [cytosol] + phosphate [cytosol] + Raffinose [cytosol]

3. L-lysine transport via ABC system, EC 3.6.3.21
   ATP [cytosol] + H2O [cytosol] + L-lysine [extracellular space] -> ADP [cytosol] + H+ [cytosol] + L-lysine [cytosol] + phosphate [cytosol]
   Genes: 476272.5.812_26.peg

4. L-arginine transport via ABC system, EC 3.6.3.21
   L-arginine [extracellular space] + ATP [cytosol] + H2O [cytosol] -> ADP [cytosol] + L-arginine [cytosol] + H+ [cytosol] + phosphate [cytosol]
   Genes: 1121308.3.2011_30.peg or 1121308.3.2012_30.peg

5. L-tryptophan transport in via ABC transporter
   ATP [cytosol] + H2O [cytosol] + L-tryptophan [extracellular space] -> ADP [cytosol] + H+ [cytosol] + phosphate [cytosol] + L-tryptophan [cytosol]
   Genes: 411463.4.2337_14.peg or 411463.4.2338_15.peg or 411463.4.2339_16.peg